# Starch and sucrose metabolism - Methanobrevibacter sp. TLL-48-HuF1
KEGG pathway metv00500
Organism: Methanobrevibacter sp. TLL-48-HuF1 (Prokaryotes > Archaea > Methanobacteriota > Methanobrevibacter)
Genes are placed on KEGG's reference pathway by orthology. The organism may not use every step.
Class: Metabolism > Carbohydrate metabolism

Reactions:
- D-Glucose 1-phosphate => UDP-glucose. UTP + D-Glucose 1-phosphate <=> Diphosphate + UDP-glucose (R00289, EC 2.7.7.9). Catalysed by UTP--glucose-1-phosphate uridylyltransferase: galU (K4897_08915).
- D-Glucose 1-phosphate <=> D-Glucose 6-phosphate (R08639, EC 5.4.2.2). Catalysed by phosphomannomutase / phosphoglucomutase: glmM (K4897_03815).
